One subsystem of 1261061.4 (emmamglass/Gardnerella_Pangenome), a genome-scale metabolic model of Gardnerella pickettii JCP7719: 11 reactions and 14 genes.
The model file names no subsystems; reactions are grouped by the subsystem or pathway that their identifiers have in BiGG, VMH, KEGG or MetaCyc, so a group may be only a fragment of its pathway.
Identifiers like gvg:HMPREF0421_20432 are KEGG genes, often of other species, which seem to stand in for this genome's matching genes.

reaction | equation | compartment | EC | gene rule | PMID
Glutamate-Ammonia Ligase | ATP + NH3 + L-Glutamate -> L-Glutamine + ADP + Phosphate + H+ | cytosol | 6.3.1.2 | gvg:HMPREF0421_20432 or gva:HMPREF0424_1112 | -
GLUN | H2O + L-Glutamine -> NH3 + L-Glutamate | cytosol | 3.5.1.2, 3.5.1.38, 6.3.5.4 | gvg:HMPREF0421_20758 or gvg:HMPREF0421_20757 or haxi:HAALTHF_04080n | -
GOGAT | NADP + 2 L-Glutamate <-> 2-Oxoglutarate + NADPH + L-Glutamine + H+ | cytosol | 1.4.1.13 | tna:CTN_0818 or dps:DP0632 | -
Glutamate Dehydrogenase 2 | H2O + NADP + L-Glutamate <-> NADPH + NH3 + 2-Oxoglutarate + H+ | cytosol | 1.4.1.3, 1.4.1.4 | tna:CTN_0818 or dps:DP0632 | -
ALT | 2-Oxoglutarate + L-Alanine <-> Pyruvate + L-Glutamate | cytosol | 2.6.1.2 | gvg:HMPREF0421_20798 or gva:HMPREF0424_1311 | -
Glucosamine--Fructose-6-Phosphate Aminotransferase (Isomerizing) | L-Glutamine + D-fructose-6-phosphate <-> L-Glutamate + D-Glucosamine phosphate | cytosol | 2.6.1.16 | gvh:HMPREF9231_0647 | -
2-oxoglutarate-glutamate aminotransferase | 2-Oxoglutarate + L-Aspartate <-> L-Glutamate + Oxaloacetate | cytosol | 2.6.1.1 | gvg:HMPREF0421_20325 | -
2-(Nomega-L-arginino)succinate arginine-lyase (fumarate-forming) | L-Argininosuccinate <-> Fumarate + L-Arginine | cytosol | 4.3.2.1 | gvg:HMPREF0421_20589 | -
ARGSS | Citrulline + ATP + L-Aspartate -> PPi + AMP + 2 H+ + L-Argininosuccinate | cytosol | 6.3.4.5 | gvg:HMPREF0421_20588 | -
ASNN | L-Asparagine + H2O -> NH3 + L-Aspartate | cytosol | 3.5.1.1, 3.5.1.38 | frc:KX01_641 | -
L-Aspartate:ammonia ligase (AMP-forming) | ATP + NH3 + L-Aspartate -> PPi + AMP + 2 H+ + L-Asparagine | cytosol | 6.3.1.1, 6.3.5.4 | - | -

Subsystem: Alanine, aspartate and glutamate metabolism